Arginine and proline metabolism in an organism or community that the file does not name
Subsystem of iCW773_rump (kaistsystemsbiology/MEResource), a genome-scale metabolic model of an organism or community that the file does not name. It holds 21 reactions and 28 genes.
The model file names no subsystems; reactions are grouped by the subsystem or pathway that their identifiers have in BiGG, VMH, KEGG or MetaCyc, so a group may be only a fragment of its pathway.

1. acetylornithine transaminase (ACOTA), EC 2.6.1.11
   N2-Acetyl-L-ornithine + 2-Oxoglutarate <-> N-Acetyl-L-glutamate 5-semialdehyde + L-Glutamate  (cytoplasm)
   Genes: cg1583 [g37]

2. N-acetyl-g-glutamyl-phosphate reductase (AGPR), EC 1.2.1.38
   N-Acetyl-L-glutamate 5-semialdehyde + NADP+ + Phosphate <-> N-Acetyl-L-glutamyl 5-phosphate + H+ + NADPH  (cytoplasm)
   Genes: cg1580 [g36]

3. N-acetylglutamate synthase (ACGS), EC 2.3.1.1
   Acetyl-CoA + L-Glutamate -> N-Acetyl-L-glutamate + CoA + H+  (cytoplasm)
   Genes: cg1581 [g41]

4. acetylglutamate kinase (ACGK), EC 2.7.2.8
   N-Acetyl-L-glutamate + ATP -> N-Acetyl-L-glutamyl 5-phosphate + ADP  (cytoplasm)
   Genes: cg1582 [g35]

5. glutamate 5-kinase (GLU5K), EC 2.7.2.11
   ATP + L-Glutamate -> ADP + L-Glutamate 5-phosphate  (cytoplasm)
   Genes: cg2588 [g410]

6. glutamate-5-semialdehyde dehydrogenase (G5SD), EC 1.2.1.41
   L-Glutamate 5-phosphate + H+ + NADPH -> L-Glutamate 5-semialdehyde + NADP+ + Phosphate  (cytoplasm)
   Genes: cg2586 [g409]

7. L-glutamate 5-semialdehyde dehydratase (spontaneous) (G5SADs)
   L-Glutamate 5-semialdehyde -> 1-Pyrroline-5-carboxylate + H2O + H+  (cytoplasm)

8. pyrroline-5-carboxylate reductase (P5CR), EC 1.5.1.2
   1-Pyrroline-5-carboxylate + 2 H+ + NADPH -> NADP+ + L-Proline  (cytoplasm)
   Genes: cg0490 [g411]

9. Proline dehydrogenase (PROD2), EC 1.5.-.-, 1.5.99.8
   FAD + L-Proline -> 1-Pyrroline-5-carboxylate + FADH2 + H+  (cytoplasm)
   Genes: cg0129 [g773]

10. 1-pyrroline-5-carboxylate dehydrogenase (P5CD), EC 1.2.1.88, 1.5.1.12
   1-Pyrroline-5-carboxylate + 2 H2O + NAD+ -> L-Glutamate + H+ + NADH  (cytoplasm)
   Genes: cg0129 [g773]

11. carbamoyl-phosphate synthase (glutamine-hydrolysing) (CBPS), EC 6.3.5.5
   2 ATP + L-Glutamine + H2O + Bicarbonate -> 2 ADP + Carbamoyl phosphate + L-Glutamate + 2 H+ + Phosphate  (cytoplasm)
   Genes: cg1813 [g77] and cg1814 [g78]

12. ornithine carbamoyltransferase (OCBT), EC 2.1.3.3
   Carbamoyl phosphate + Ornithine <-> L-Citrulline + H+ + Phosphate  (cytoplasm)
   Genes: cg1584 [g38]

13. argininosuccinate synthase (ARGSS), EC 6.3.4.5
   L-Aspartate + ATP + L-Citrulline -> AMP + N(omega)-(L-Arginino)succinate + H+ + Diphosphate  (cytoplasm)
   Genes: cg1586 [g39]

14. argininosuccinate lyase (ARGSL), EC 4.3.2.1
   N(omega)-(L-Arginino)succinate <-> L-Arginine + Fumarate  (cytoplasm)
   Genes: cg1588 [g40]

15. 4-aminobutyrate transaminase (ABTA), EC 2.6.1.19
   4-Aminobutanoate + 2-Oxoglutarate -> L-Glutamate + Succinic semialdehyde  (cytoplasm)
   Genes: cg0566 [g161]

16. succinate-semialdehyde dehydrogenase (NADP) (SSALy), EC 1.2.1.16, 1.2.1.79
   H2O + NADP+ + Succinic semialdehyde -> 2 H+ + NADPH + Succinate  (cytoplasm)
   Genes: cg0067 [g158] or cg0567 [g159] or cg3004 [g160]

17. spermidine synthase (SPMS), EC 2.5.1.16
   S-Adenosylmethioninamine + Putrescine -> 5-Methylthioadenosine + H+ + Spermidine  (cytoplasm)
   Genes: cg2990 [g493]

18. Spermidine acetyltransferase (SPMDAT1), EC 2.3.1.57
   Acetyl-CoA + Spermidine -> N1-Acetylspermidine + CoA + H+  (cytoplasm)
   Genes: cg1394 [g590]

19. Spermidine acetyltransferase (N8) (SPMDAT2), EC 2.3.1.57, 2.6.1.29
   Acetyl-CoA + Spermidine -> CoA + H+ + N8-Acetylspermidine  (cytoplasm)
   Genes: cg0155 [g591] or cg0220 [g592] or cg0627 [g593] or cg0659 [g594] or cg1175 [g595] or cg3035 [g596]

20. acetylornithine deacetylase (ACODA), EC 3.5.1.14, 3.5.1.16
   N2-Acetyl-L-ornithine + H2O -> Acetate + Ornithine  (cytoplasm)
   Genes: cg3131 [g587]

21. aminopeptidase (pro-gly) (AMPTASEPG)
   H2O + L-Prolinylglycine -> Glycine + L-Proline  (cytoplasm)
   Genes: cg2662 [g588] or cg2419 [g589]